GCF_001423465 (apachecolab/GEM-Generation-Pipeline): genome-scale metabolic model of an organism or community that the file does not name
File GCF_001423465.xml in the GitHub repository apachecolab/GEM-Generation-Pipeline.

The model has 2545 reactions, 1709 metabolites and 1404 genes. Metabolites by compartment: cytosol 1080, periplasm 328, extracellular space 301.
The model file names no subsystems; reactions are grouped by the subsystem or pathway that their identifiers have in BiGG, VMH, KEGG or MetaCyc, so a group may be only a fragment of its pathway.

Subsystems (reactions, genes):
- Exchange and demand reactions: 305, 0
- Transport, Inner Membrane: 266, 269
- Fatty Acid Metabolism: 131, 13
- Cofactor and Prosthetic Group Biosynthesis: 121, 125
- Transport: 121, 117
- Transport, Outer Membrane Porin: 121, 12
- Alternate Carbon Metabolism: 101, 108
- Nucleotide Salvage Pathway: 99, 100
- Glycerophospholipid metabolism: 97, 20
- Transport, Outer Membrane: 96, 31
- PHAs Metabolism: 83, 5
- Inorganic Ion Transport and Metabolism: 78, 109
- Cell Envelope Biosynthesis: 51, 39
- Membrane Lipid Metabolism: 42, 21
- Arginine and proline metabolism: 39, 42
- Murein Recycling: 35, 35
- Transport, ABC system: 33, 58
- Cholesterol degradation: 29, 4
- Oxidative Phosphorylation: 27, 71
- Transport, extracellular: 24, 14
- Alternate Carbon and Nitrogen source, Amines and Polyamines Metabolism: 24, 28
- Purine and Pyrimidine Biosynthesis: 23, 25
- Valine, leucine, and isoleucine metabolism: 22, 20
- Alternate Carbon and Nitrogen source, Dipeptide Metabolism: 19, 3
- Tyrosine, Tryptophan, and Phenylalanine Metabolism: 19, 27
- Transport, solvent extrusion: 17, 13
- Glycolysis / Gluconeogenesis: 17, 19
- Threonine and Lysine Metabolism: 16, 23
- Lysine metabolism: 15, 14
- Murein Biosynthesis: 15, 14
- Amino Acid Metabolism: 14, 5
- Iron uptake and metabolism: 14, 18
- Cysteine Metabolism: 13, 26
- Methionine Metabolism: 13, 20
- Histidine metabolism: 13, 12
- Reactions with no subsystem: 12, 18
- Pentose phosphate pathway: 12, 14
- Folate Metabolism: 12, 19
- Amino acids and related molecules: 11, 7
- Citric Acid Cycle: 11, 16
- Butanoate metabolism: 11, 13
- Starch and sucrose metabolism: 11, 8
- Xenobiotic tolerance: 11, 8
- Nitrogen metabolism: 10, 11
- ATP-driven transport: 10, 12
- Glycine and Serine Metabolism: 9, 19
- Alanine and Aspartate Metabolism: 9, 16
- Valine, leucine and isoleucine degradation: 9, 12
- Alternate Carbon and Nitrogen source, D Amino acids Metabolism: 8, 2
- Aromatic Compounds Degradation, B Ketoadipate pathway: 8, 8
- Anaplerotic Reactions: 8, 10
- Fatty acid activation: 7, 3
- Alternate Carbon and Nitrogen source, Nucleotide Metabolism: 6, 4
- Pyruvate metabolism: 6, 8
- Sulfur metabolism: 6, 8
- Phenylalanine, tyrosine and tryptophan biosynthesis: 6, 6
- Heavy Metal Tolerance: 6, 3
- Aromatic Compounds Degradation, Nicotinic acid pathway: 5, 3
- Fatty Acid Degradation: 5, 8
- Purine metabolism: 5, 3
- Carbohydrates and related molecules: 5, 3
- Methylglyoxal Metabolism: 5, 12
- 4 hydroxyphenylacetate catabolism: 5, 1
- Phosphate and sulfur: 5, 1
- Glyoxylate and dicarboxylate metabolism: 5, 9
- Alternate Carbon, Ascorbate and Aldarate Metabolism: 4, 3
- Other Amino Acid Metabolism: 4, 7
- Secondary transporters: 4, 2
- Pyrimidine catabolism: 4, 2
- Fatty acid synthesis: 4, 3
- Central Metabolism: 4, 4
- Lipid Metabolism: 4, 1
- Glycolysis: 3, 5
- Fructose and mannose metabolism: 3, 3
- Glycine, serine and threonine metabolism: 3, 2
- TCA cycle: 3, 4
- Redox Metabolism: 3, 3
- Tryptophan metabolism: 3, 3
- Cell Envelope Biosynthesis, Cellulose Metabolism: 3, 2
- Nucleotide Metabolism: 3, 3
- Glutamate metabolism: 3, 6
- Glyoxylate Metabolism: 3, 5
- Inorganic polyphosphates metabolism: 3, 2
- Phenylalanine metabolism: 3, 1
- Lipids: 2, 3
- Propanoate metabolism: 2, 2
- Nucleotides and nucleic acids: 2, 2
- Selenoamino acid metabolism: 2, 2
- Transport of unknown mechanism: 2, 0
- Phosphonate and phosphinate metabolism: 2, 1
- Glycerolipid metabolism: 2, 5
- Cofactor and Prosthetic Group Metabolism: 2, 5
- beta-Alanine metabolism: 2, 1
- Aromatic Compound degradation: 2, 0
- ROS Detoxification: 2, 5
- Oxidoreduction of electron transfer metabolites: 2, 3
- Pyrimidine metabolism: 2, 2
- Folate biosynthesis: 2, 2
- NAD Metabolism: 2, 2
- PEP-dependent transporter: 2, 2
- Galactose metabolism: 2, 1
- Glutathione metabolism: 2, 1
- Tyrosine metabolism: 2, 2
- Terpenoid backbone biosynthesis: 2, 1
- Polyprenyl Metabolism: 2, 0
- Channel-type facilitator: 2, 3
- Nucleotides: 2, 3
- Biomass and maintenance functions: 2, 2
- Gluconeogenesis: 2, 2
- Benzoate degradation: 1, 1
- Urea cycle and metabolism of amino groups: 1, 2
- Alternate Carbon and Nitrogen source, Hydroxy proline metabolism: 1, 1
- Riboflavin metabolism: 1, 2
- Vitamins and Cofactor Biosynthesis: 1, 2
- Vitamins & Cofactor Biosynthesis: 1, 0
- Ubiquinone Biosynthesis: 1, 1
- Cofactor and Prosthetic Group Biosynthesis, Pantothenate and CoA Biosynthesis: 1, 1
- Lysine degradation: 1, 1
- Carbon metabolism: 1, 1
- Sulfite metabolism: 1, 4
- Energy Metabolism: 1, 1
- Alternate Carbon and Nitrogen source, Ectoine Metabolism: 1, 0
- Phenylacetyl-CoA pathway: 1, 0
- Pyrimidine metabolism (De novo): 1, 1
- Formaldehyde Metabolism: 1, 1
- Methane metabolism: 1, 3
- Membrane bioenergetics: 1, 0
- Cholesterol metabolism: 1, 1
- Vitamin B12 and protoheme metabolism: 1, 0
- Membrane Metabolism: 1, 0
- Carbohydrate Metabolism: 1, 1
- Aromatic Compounds Degradation, Toluene Pathway: 1, 0
- Fatty acid elongation: 1, 1
- Alternate Carbon: 1, 1
- Cofactor and Prosthetic Group Biosynthesis, Terpenoid backbone biosynthesis: 1, 1
- Inositol phosphate metabolism: 1, 0
- Inositol Metabolism: 1, 1
- Other: 1, 0
- NO3 transport: 1, 1
- Aromatic Acid Breakdown: 1, 1
- ORN transport: 1, 1
- Aromatic Compounds Degradation, Homogentisate pathway: 1, 0
- Purine metabolism (De novo): 1, 1
- Translation: 1, 2
- Alanine, aspartate and glutamate metabolism: 1, 1
- Thiamine metabolism: 1, 1
- Cell Wall/Membrane/Envelope Metabolism: 1, 1
- UREA CYCLE: 1, 8

Biomass reaction Biomass reaction: 0.000223 10-Formyltetrahydrofolate + 0.513689 L-Alanine + 0.000223 S-Adenosyl-L-methionine + 0.295792 L-Arginine + 0.241055 L-Asparagine + 0.241055 L-Aspartate + 54.1248 ATP + 0.005205 Calcium + 0.005205 Chloride + 0.000576 Coenzyme A + 0.0001 Co2+ + 0.133508 CTP + 0.000709 Copper + 0.09158 L-Cysteine + 0.026166 DATP + 0.027017 DCTP + 0.027017 DGTP + 0.026166 DTTP + 0.000223 Flavin adenine dinucleotide oxidized + 0.006715 Fe2+ + 0.007808 Iron (Fe3+) + 0.26316 L-Glutamine + 0.26316 L-Glutamate + 0.612638 Glycine + 0.215096 GTP + 48.6015 H2O + 0.094738 L-Histidine + 0.290529 L-Isoleucine + 0.195193 Potassium + 0.450531 L-Leucine + 0.343161 L-Lysine + 0.153686 L-Methionine + 0.008675 Magnesium + 0.000223 5,10-Methylenetetrahydrofolate + 0.000691 Manganese + 0.0001 Menaquinol 8 + 0.001831 Nicotinamide adenine dinucleotide + 0.000447 Nicotinamide adenine dinucleotide phosphate + 0.185265 L-Phenylalanine + 0.221055 L-Proline + 0.000223 Pyridoxal 5'-phosphate + 0.000223 Riboflavin C17H20N4O6 + 0.215792 L-Serine + 0.004338 Sulfate + 0.000223 5,6,7,8-Tetrahydrofolate + 0.000223 Thiamine diphosphate + 0.253687 L-Threonine + 0.056843 L-Tryptophan + 0.137896 L-Tyrosine + 0.1 Undecaprenyl-diphospho-N-acetylmuramoyl-(N-acetylglucosamine)-L-ala-D-glu-meso-2,6-diaminopimeloyl-D-ala-D-ala + 0.144104 UTP + 0.423162 L-Valine + 0.000341 Zinc => 53.95 ADP + 53.95 H+ + 53.9457 Phosphate + 0.773903 Diphosphate